One carbon pool by folate in an organism or community that the file does not name
Subsystem of BovataMiyake (maureencarey/paradigm), a genome-scale metabolic model of an organism or community that the file does not name. It holds 3 reactions and 1 gene.
The model file names no subsystems; reactions are grouped by the subsystem or pathway that their identifiers have in BiGG, VMH, KEGG or MetaCyc, so a group may be only a fragment of its pathway.

- Folate + H+ + NADPH => 7,8-Dihydrofolate + NADP+ in the cytosol. Folate reductase (EC 1.5.1.3), encoded by BOVATA_033800-t37_1-p1.
- 7,8-Dihydrofolate + H+ + NADH => NAD+ + 5,6,7,8-Tetrahydrofolate in the cytosol. Dihydrofolate reductase (NAD+) (EC 1.5.1.3), encoded by BOVATA_033800-t37_1-p1.
- S Aminomethyldihydrolipoylprotein + 5,6,7,8-Tetrahydrofolate => Dihydrolipolprotein + 5,10-Methylenetetrahydrofolate + Ammonium in the cytosol. Glycine cleavage complex (EC 2.1.2.10), no gene assigned.